Glycine, serine, alanine, and threonine metabolism in Delftia acidovorans CCUG 274B
Subsystem of AGORA2 Delftia acidovorans CCUG 274B, a genome-scale metabolic model of Delftia acidovorans CCUG 274B, version 2.01. It holds 22 reactions and 56 genes.

1. O3-acetyl-L-serine:pyrazole 1-(2-amino-2-carboxyethyl)transferase (ALSPT)
   O-Acetyl-L-serine + Pyrazole <=> Acetate + beta-Pyrazol-1-ylalanine + H+  (cytosol)
   Genes: WP_016447643.1

2. aspartate kinase, irreversible (ASPKi)
   L-aspartate + ATP => 4-Phospho-L-aspartate + ADP  (cytosol)
   Genes: 883101.3.6094.peg

3. aspartate-semialdehyde dehydrogenase (ASAD), EC 1.2.1.11
   L-Aspartate 4-semialdehyde + NADP+ + phosphate <=> 4-Phospho-L-aspartate + H+ + NADPH  (cytosol)
   Genes: 883101.3.3034_2.peg

4. Choline sulfate sulfohydrolase (CHOLSH), EC 3.1.6.6
   Choline sulfate + H2O => Choline + H+ + sulfate  (cytosol)
   Genes: HMPREF9701_RS27315

5. choline dehydrogenase (CHOLD), EC 1.1.1.-, 1.1.1.1
   Choline + NAD+ => betaine aldehyde + H+ + NADH  (cytosol)
   Genes: (HMPREF9701_RS21545 or WP_016448538.1 or WP_016450055.1 or WP_016445438.1 or HMPREF9701_RS02420) or (WP_017404918.1 or HMPREF9701_RS26720 or HMPREF9701_RS07550 or HMPREF9701_RS01940 or WP_012203153.1 or HMPREF9701_RS20380 or WP_016450258.1 or WP_034400218.1 or HMPREF9701_RS30485)

6. L-2,4-diaminobutanoate carboxy-lyase (DABCL)
   H+ + L-2,4-Diaminobutanoate <=> trimethylenediaminium + CO2  (cytosol)
   Genes: HMPREF9701_RS01150 or WP_016445189.1

7. glycerate dehydrogenase (GLYD), EC 1.1.1.29
   H+ + 3-hydroxypyruvate + NADH <=> D-glycerate + NAD+  (cytosol)
   Genes: (WP_016449784.1 or HMPREF9701_RS23170) or HMPREF9701_RS23170 or (HMPREF9701_RS23170 or WP_016449784.1)

8. Glycerate dehydrogenase (NADP) (GLYDy), EC 1.1.1.79, 1.1.1.81
   H+ + 3-hydroxypyruvate + NADPH <=> D-glycerate + NADP+  (cytosol)
   Genes: (HMPREF9701_RS23170 or WP_016449784.1) or (WP_016449784.1 or HMPREF9701_RS23170)

9. homoserine dehydrogenase (NADH) (HSDx), EC 1.1.1.3
   L-homoserine + NAD+ <=> L-Aspartate 4-semialdehyde + H+ + NADH  (cytosol)
   Genes: 883101.3.3013.peg

10. homoserine dehydrogenase (NADPH) (HSDy), EC 1.1.1.3
   L-homoserine + NADP+ <=> L-Aspartate 4-semialdehyde + H+ + NADPH  (cytosol)
   Genes: 883101.3.3013.peg

11. homoserine kinase (HSK), EC 2.7.1.39
   ATP + L-homoserine => ADP + H+ + O-phosphonato-L-homoserine(2-)  (cytosol)
   Genes: 883101.3.890_6.peg

12. Threonine Synthase (THRS), EC 4.2.3.1
   H2O + O-phosphonato-L-homoserine(2-) => phosphate + L-threonine  (cytosol)
   Genes: 883101.3.3011.peg

13. Threonine Aldolase (THRAr), EC 4.1.2.5
   L-threonine <=> Acetaldehyde + Glycine  (cytosol)
   Genes: 883101.3.4156.peg

14. glycine-cleavage complex (GCCa), EC 1.4.4.2
   Glycine + H+ + Lipoylprotein => S-Aminomethyldihydrolipoylprotein + CO2  (cytosol)
   Genes: HMPREF9701_RS21710 or (WP_016447308.1 or WP_016447491.1 or WP_016448135.1 or WP_016450409.1)

15. glycine cleavage complex (GCCb), EC 2.1.2.10
   S-Aminomethyldihydrolipoylprotein + 5,6,7,8-Tetrahydrofolate => Dihydrolipolprotein + 5,10-Methylenetetrahydrofolate + Ammonium  (cytosol)
   Genes: (HMPREF9701_RS21700 and HMPREF9701_RS21705) or (HMPREF9701_RS11770 or WP_016445757.1)

16. glycine-cleavage complex (GCCc), EC 1.8.1.4
   Dihydrolipolprotein + NAD+ => H+ + Lipoylprotein + NADH  (cytosol)
   Genes: HMPREF9701_RS28740 or (HMPREF9701_RS21710 and HMPREF9701_RS21705) or (HMPREF9701_RS21705 and unknown genes

17. Glycine Hydroxymethyltransferase, Reversible (GHMT2r), EC 2.1.2.1
   L-serine + 5,6,7,8-Tetrahydrofolate <=> Glycine + H2O + 5,10-Methylenetetrahydrofolate  (cytosol)
   Genes: 883101.3.1110.peg or 883101.3.1115.peg or 883101.3.2733.peg

18. L-Threonine Deaminase (THRD_L), EC 4.3.1.19
   L-threonine => 2-Oxobutanoate + Ammonium  (cytosol)
   Genes: 883101.3.2058_2.peg or 883101.3.2565_1.peg or 883101.3.4104_3.peg or 883101.3.4180_2.peg

19. 3-Phospho-D-glycerateNAD+ 2-oxidoreductase (PGCDr), EC 1.1.1.95
   3-Phospho-D-glycerate + NAD+ <=> 3-phosphonatooxypyruvate(3-) + H+ + NADH  (cytosol)
   Genes: 883101.3.1384.peg or 883101.3.4059.peg or 883101.3.528.peg or 883101.3.5540.peg or 883101.3.5798.peg or 883101.3.6374.peg or 883101.3.6383.peg or 883101.3.974.peg

20. Phosphoserine Transaminase (PSERT), EC 2.6.1.52
   3-phosphonatooxypyruvate(3-) + L-glutamate => 2-Oxoglutarate + O-Phospho-L-serine  (cytosol)
   Genes: 883101.3.3479_5.peg or 883101.3.4974_2.peg

21. Phosphoserine Phosphatase (L-Serine) (PSP_L), EC 3.1.3.3
   H2O + O-Phospho-L-serine => phosphate + L-serine  (cytosol)
   Genes: 883101.3.312_4.peg or 883101.3.4383_4.peg

22. d_Serine deaminase (SERD_D), EC 4.3.1.18
   D-serine => Ammonium + Pyruvate  (cytosol)
   Genes: WP_016449373.1

Genes: WP_016447643.1, 883101.3.3034_2.peg, 883101.3.6094.peg, HMPREF9701_RS21545, WP_016448538.1, WP_016450055.1, WP_016445438.1, HMPREF9701_RS02420, WP_017404918.1, HMPREF9701_RS26720, HMPREF9701_RS07550, HMPREF9701_RS01940, WP_012203153.1, HMPREF9701_RS20380, WP_016450258.1, WP_034400218.1, HMPREF9701_RS30485, HMPREF9701_RS27315, HMPREF9701_RS01150, WP_016445189.1, HMPREF9701_RS21710, WP_016447308.1, WP_016447491.1, WP_016448135.1, WP_016450409.1, HMPREF9701_RS21700, HMPREF9701_RS21705, HMPREF9701_RS11770, WP_016445757.1, HMPREF9701_RS28740, 883101.3.1110.peg, 883101.3.1115.peg, 883101.3.2733.peg, WP_016449784.1, HMPREF9701_RS23170, 883101.3.3013.peg, 883101.3.890_6.peg, 883101.3.1384.peg, 883101.3.4059.peg, 883101.3.528.peg, 883101.3.5540.peg, 883101.3.5798.peg, 883101.3.6374.peg, 883101.3.6383.peg, 883101.3.974.peg, 883101.3.3479_5.peg, 883101.3.4974_2.peg, 883101.3.312_4.peg, 883101.3.4383_4.peg, WP_016449373.1, 883101.3.4156.peg, 883101.3.2058_2.peg, 883101.3.2565_1.peg, 883101.3.4104_3.peg, 883101.3.4180_2.peg, 883101.3.3011.peg